Cysteine and methionine metabolism in Lentilactobacillus senioris DSM 24302 = JCM 17472
Subsystem of Lactobacillus senioris DSM 24302 = JCM 17472 (Tjmoutinho/Lactobacillus), a genome-scale metabolic model of Lentilactobacillus senioris DSM 24302 = JCM 17472. It holds 4 reactions and 3 genes.
The model file names no subsystems; reactions are grouped by the subsystem or pathway that their identifiers have in BiGG, VMH, KEGG or MetaCyc, so a group may be only a fragment of its pathway.

- H2O + 5-Methylthioadenosine <=> Adenine + 5-Methylthio-D-ribose in the cytosol. Methylthioadenosine methylthioribohydrolase (EC 3.2.2.16, 3.2.2.9), encoded by 1423802_._4_._peg_._53 and 1423802_._4_._peg_._53.
- H2O + S-Adenosyl-homocysteine <=> Adenine + S-Ribosylhomocysteine in the cytosol. S-Adenosyl-L-homocysteine homocysteinylribohydrolase (EC 3.2.2.9), encoded by 1423802_._4_._peg_._53 and 1423802_._4_._peg_._53.
- H2O + ATP + L-Methionine => Phosphate + PPi + S-Adenosyl-L-methionine + H+ in the cytosol. ATP:L-methionine S-adenosyltransferase (EC 2.5.1.6), encoded by 1423802_._4_._peg_._739.
- NAD + 3-Mercaptolactate <=> NADH + H+ + Mercaptopyruvate in the cytosol. 3-Mercaptolactate:NAD+ oxidoreductase (EC 1.1.1.27), encoded by 1423802_._4_._peg_._1056.